KBase model GCF_000009545.1: Exchange and demand reactions
Organism: Streptococcus uberis 0140J
90 reactions.

Boundary reactions, extracellular space, leaves the system: Gly-Gln; ARSENOBETAINE; Amylotriose; BET; Gly-Cys; D-Mannitol; L-methionine R-oxide; Gly-Met; Spermidine; Maltohexaose; gly-asp-L; N-Acetyl-D-glucosamine; CELB; Butyro-betaine; Gly-Phe; Ornithine; Thyminose; D-Methionine; Sorbitol; Hg2+; Sucrose; Maltose; Nitrite; Ala-His; Uracil; Ursin; Cys-Gly; L-Glutamine; L-Valine; Ala-Gln; Cd2+; BIOT; LACT; L-alanylglycine; Ala-Leu; L-Methionine S-oxide; GLUM; L-Arabinose; Pb; L-Cysteine; L-Methionine; CO2; L-Arginine; Gly-Tyr; Riboflavin; (R)-3-Hydroxybutanoate; ala-L-asp-L; Gly-Leu; ala-L-glu-L; Ferrichrome; gly-glu-L; met-L-ala-L; L-Leucine; D-Ribose; gly-pro-L; Glycerol; Putrescine; TRHL; L-Proline; 2-keto-3-deoxygluconate; Salicin; L-Isoleucine; Dulcose; D-Mannose; XAN; Nicotinamide ribonucleotide; Glycolaldehyde; ala-L-Thr-L; crotonobetaine; gly-asn-L; D-Fructose.
Boundary reactions, extracellular space, both ways: Ca2+; O2; H+; Sulfate; Cl-; Mn2+; fe3; K+; Co2+; Phosphate; Cu2+; Zn2+; Mg; D-Glucose; NH3; Na+; H2O.
Boundary reactions, cytosol, leaves the system: Biomass; glycogen(n-1).